# Degradation of aromatic compounds - Protaetiibacter larvae
KEGG pathway lyk01220
Organism: Protaetiibacter larvae (Prokaryotes > Bacteria > Actinomycetota > Protaetiibacter)
Derived from the reference map by orthology, which does not show that the pathway is active here.
Class: Pathway map

Microorganisms are known to be capable of degrading diverse chemical substances including man-made chemicals in the environment that are mostly aromatic compounds. This diagram illustrates combination patterns of reaction modules for biodegradation of aromatic compounds, consisting of three main types of ring dihydroxylation modules, followed by meta- or ortho-cleavage modules, together with an optional preprocessing module for converting methyl group to carboxyl group on the aromatic ring.

## Reactions
* Catechol => 2-Hydroxymuconate semialdehyde. Catechol + Oxygen <=> 2-Hydroxymuconate semialdehyde (R00816, EC 1.13.11.2). Catalysed by catechol 2,3-dioxygenase: FLP23_03395.
* 4-Methylcatechol => 2-Hydroxy-5-methyl-cis,cis-muconic semialdehyde. 4-Methylcatechol + Oxygen <=> 2-Hydroxy-5-methyl-cis,cis-muconic semialdehyde (R05295, EC 1.13.11.2). Catalysed by catechol 2,3-dioxygenase: FLP23_03395.
* trans-Cinnamate => cis-3-(3-Carboxyethenyl)-3,5-cyclohexadiene-1,2-diol. trans-Cinnamate + Oxygen + NADH + H+ <=> cis-3-(3-Carboxyethenyl)-3,5-cyclohexadiene-1,2-diol + NAD+ (R06783, EC 1.14.12.19). Catalysed by 3-phenylpropionate/trans-cinnamate dioxygenase ferredoxin reductase component: FLP23_04760; 3-phenylpropionate/trans-cinnamate dioxygenase ferredoxin component: FLP23_08640.
* 2,3-Dihydroxytoluene => 2-Hydroxy-6-keto-2,4-heptadienoate. 2,3-Dihydroxytoluene + Oxygen <=> 2-Hydroxy-6-keto-2,4-heptadienoate (R04089, EC 1.13.11.2). Catalysed by catechol 2,3-dioxygenase: FLP23_03395.
* 3-Vinylcatechol => 2-Hydroxy-6-oxoocta-2,4,7-trienoate. 3-Vinylcatechol + Oxygen <=> 2-Hydroxy-6-oxoocta-2,4,7-trienoate (R05404, EC 1.13.11.2). Catalysed by catechol 2,3-dioxygenase: FLP23_03395.
* Phenylpropanoate => cis-3-(Carboxy-ethyl)-3,5-cyclo-hexadiene-1,2-diol. Phenylpropanoate + Oxygen + NADH + H+ <=> cis-3-(Carboxy-ethyl)-3,5-cyclo-hexadiene-1,2-diol + NAD+ (R06782, EC 1.14.12.19). Catalysed by 3-phenylpropionate/trans-cinnamate dioxygenase ferredoxin reductase component: FLP23_04760; 3-phenylpropionate/trans-cinnamate dioxygenase ferredoxin component: FLP23_08640.
